One subsystem of Lactobacillus rhamnosus strain Lrh6 (Tjmoutinho/Lactobacillus), a genome-scale metabolic model of Lacticaseibacillus rhamnosus: 6 reactions and 1 gene.
The model file names no subsystems; reactions are grouped by the subsystem or pathway that their identifiers have in BiGG, VMH, KEGG or MetaCyc, so a group may be only a fragment of its pathway.

- 4-Coumaroyl-CoA + Pelargonin <-> CoA + Pelargonidin 3-O-beta-D-glucoside 5-O-(6-coumaroyl-beta-D-glucoside) in the cytosol. hydroxycinnamoyl-CoA:anthocyanidin 3,5-diglucoside 5-O-glucoside-6'''-O-hydroxycinnamoyltransferase (EC 2.3.1.153), encoded by 47715_._153_._peg_._1546.
- Caffeoyl-CoA + Cyanin <-> CoA + Cyanidin 3-glucoside 5-caffeoylglucoside in the cytosol. hydroxycinnamoyl-CoA:anthocyanidin 3,5-diglucoside 5-O-glucoside-6'''-O-hydroxycinnamoyltransferase (EC 2.3.1.153), encoded by 47715_._153_._peg_._1546.
- Caffeoyl-CoA + Delphin <-> CoA + Delphinidin 3-glucoside 5-caffoyl-glucoside in the cytosol. hydroxycinnamoyl-CoA:anthocyanidin 3,5-diglucoside 5-O-glucoside-6'''-O-hydroxycinnamoyltransferase (EC 2.3.1.153), encoded by 47715_._153_._peg_._1546.
- 4-Coumaroyl-CoA + Delphin <-> CoA + Delphinidin 3-O-beta-D-glucoside 5-O-(6-coumaroyl-beta-D-glucoside) in the cytosol. hydroxycinnamoyl-CoA:anthocyanidin 3,5-diglucoside 5-O-glucoside-6'''-O-hydroxycinnamoyltransferase (EC 2.3.1.153), encoded by 47715_._153_._peg_._1546.
- Caffeoyl-CoA + Pelargonin <-> CoA + Pelargonidin 3-glucoside 5-caffeoylglucoside in the cytosol. hydroxycinnamoyl-CoA:anthocyanidin 3,5-diglucoside 5-O-glucoside-6'''-O-hydroxycinnamoyltransferase (EC 2.3.1.153), encoded by 47715_._153_._peg_._1546.
- 4-Coumaroyl-CoA + Cyanin <-> CoA + Cyanidin 3-O-beta-D-glucoside 5-O-(6-coumaroyl-beta-D-glucoside) in the cytosol. hydroxycinnamoyl-CoA:anthocyanidin 3,5-diglucoside 5-O-glucoside-6'''-O-hydroxycinnamoyltransferase (EC 2.3.1.153), encoded by 47715_._153_._peg_._1546.

Subsystem: Anthocyanin biosynthesis